Glycolysis / Gluconeogenesis in an organism or community that the file does not name
Subsystem of lane122s000601_bin.9.p (franciscozorrilla/soil_auxo), a genome-scale metabolic model of an organism or community that the file does not name. It holds 9 reactions and 6 genes.
The model file names no subsystems; reactions are grouped by the subsystem or pathway that their identifiers have in BiGG, VMH, KEGG or MetaCyc, so a group may be only a fragment of its pathway.

1. Alcohol dehydrogenase (ethanol, NADP), EC 1.1.1.1, 1.1.1.184, 1.1.1.2, 1.1.1.21, 1.1.1.71
   Ethanol + NADP+ ⇌ Acetaldehyde + H+ + NADPH  (cytosol)
   Genes: NODE_48_length_4565_cov_1_944742_5
   KEGG R00746; MetaNetX MNXR95726

2. Fructose-bisphosphate aldolase, EC 4.1.2.13
   D-Fructose 1,6-bisphosphate ⇌ Dihydroxyacetone phosphate + Glyceraldehyde 3-phosphate  (cytosol)
   Genes: NODE_20_length_6179_cov_1_748115_4
   Rhea 14729, 14730; KEGG R01068; MetaNetX MNXR99459

3. Triose-phosphate isomerase, EC 5.3.1.1
   Dihydroxyacetone phosphate ⇌ Glyceraldehyde 3-phosphate  (cytosol)
   Genes: NODE_10_length_7455_cov_1_913256_4 or NODE_306_length_1866_cov_1_292342_2
   Rhea 18585, 18586; KEGG R01015; MetaNetX MNXR104918

4. Glycine-cleavage complex, EC 1.8.1.4
   Dihydrolipolprotein H2S2X + NAD+ → H+ + Lipoylprotein S2X + NADH  (cytosol)
   Genes: NODE_235_length_2220_cov_1_791414_2
   KEGG R03815; MetaNetX MNXR100069

5. Pyruvate dehydrogenase, EC 1.2.1.51, 1.2.4.1, 1.8.1.4, 2.3.1.12
   CoA + NAD+ + Pyruvate → Acetyl-CoA + CO2 + NADH  (cytosol)
   Genes: NODE_235_length_2220_cov_1_791414_2
   Rhea 28042, 28043; KEGG R00209; MetaNetX MNXR102425

6. Phosphoglycerate mutase, EC 5.4.2.1, 5.4.2.11, 5.4.2.12
   D-Glycerate 2-phosphate ⇌ 3-Phospho-D-glycerate  (cytosol)
   Genes: NODE_12_length_7176_cov_1_723764_7
   Rhea 15901, 15902; KEGG R01518; MetaNetX MNXR102547

7. Phosphoglycerate kinase, EC 2.7.2.3
   3-Phospho-D-glycerate + ATP ⇌ 3-Phospho-D-glyceroyl phosphate + ADP  (cytosol)
   Genes: NODE_306_length_1866_cov_1_292342_2
   Rhea 14801, 14802; KEGG R01512; MetaNetX MNXR102538

8. Phosphofructokinase (ppi-dependent, EC 2.7.1.90
   D-Fructose 1,6-bisphosphate + H+ + Phosphate → D-Fructose 6-phosphate + Diphosphate  (cytosol)
   Rhea 13613, 13614; MetaNetX MNXR102512

9. Phosphoenolpyruvate synthase, EC 2.7.9.2
   ATP + H2O + Pyruvate → AMP + 2 H+ + Phosphoenolpyruvate + Phosphate  (cytosol)
   Rhea 11364, 11365; KEGG R00199; MetaNetX MNXR103140

Genes: NODE_48_length_4565_cov_1_944742_5, NODE_20_length_6179_cov_1_748115_4, NODE_235_length_2220_cov_1_791414_2, NODE_306_length_1866_cov_1_292342_2, NODE_12_length_7176_cov_1_723764_7, NODE_10_length_7455_cov_1_913256_4